One subsystem of SRR9275420.asm1 (Gibbons-Lab/2021_microbiome_course_data), a genome-scale metabolic model of an organism or community that the file does not name: 13 reactions and 13 genes.
The model file names no subsystems; reactions are grouped by the subsystem or pathway that their identifiers have in BiGG, VMH, KEGG or MetaCyc, so a group may be only a fragment of its pathway.

1. FRD, EC 1.3.5.1
   FADH2 + Fumarate -> FAD + Succinate  (cytosol)
   Genes: k141_16_74 or (k141_16_74 and k141_16_75)

2. Succinyl-CoA synthetase (ADP-forming), EC 6.2.1.5
   ATP + CoA + Succinate <-> ADP + Phosphate + Succinyl-CoA  (cytosol)
   Genes: k141_32_221 and k141_32_222

3. Fumarate reductase
   Fumarate + Menaquinol 8 -> Menaquinone 8 + Succinate  (cytosol)
   Genes: k141_16_74 or (k141_16_74 and k141_16_75)

4. Fumarate reductase, EC 1.3.99.1
   2-Demethylmenaquinol 8 + Fumarate -> 2-Demethylmenaquinone 8 + Succinate  (cytosol)
   Genes: k141_16_74 or (k141_16_74 and k141_16_75)

5. Succinate dehydrogenase, EC 1.3.5.1
   FADH2 + Fumarate -> FAD + Succinate  (cytosol)
   Genes: k141_16_74 or k141_4_26 or (k141_16_74 and k141_16_75)

6. Fumarase, EC 4.2.1.2
   Fumarate + H2O <-> L-Malate  (cytosol)

7. Malate dehydrogenase, EC 1.1.1.299, 1.1.1.37
   L-Malate + NAD+ <-> H+ + NADH + Oxaloacetate  (cytosol)
   Genes: k141_21_208

8. Citrate synthase, EC 2.3.3.1, 2.3.3.16, 2.3.3.3
   Acetyl-CoA + H2O + Oxaloacetate -> Citrate + CoA + H+  (cytosol)
   Genes: k141_16_229

9. Aconitate hydratase, EC 4.2.1.3
   Citrate <-> Isocitrate  (cytosol)
   Genes: k141_21_143 or k141_25_30 or (k141_25_29 and k141_25_30)

10. Aconitase (half-reaction B, Isocitrate hydro-lyase), EC 4.2.1.3
   Cis-Aconitate + H2O <-> Isocitrate  (cytosol)
   Genes: k141_21_143 or k141_25_30

11. Isocitrate dehydrogenase (NADP), EC 1.1.1.42
   Isocitrate + NADP+ <-> 2-Oxoglutarate + CO2 + NADPH  (cytosol)
   Genes: k141_32_189 or k141_4_21

12. 2-Oxogluterate dehydrogenase, EC 1.2.1.52, 1.2.4.2, 1.8.1.4, 2.3.1.61
   2-Oxoglutarate + CoA + NAD+ -> CO2 + NADH + Succinyl-CoA  (cytosol)
   Genes: k141_13_28

13. Aconitase (half-reaction A, Citrate hydro-lyase), EC 4.2.1.3
   Citrate <-> Cis-Aconitate + H2O  (cytosol)
   Genes: k141_21_143 or k141_25_30

Genes: k141_21_143, k141_25_30, k141_25_29, k141_13_28, k141_16_229, k141_16_74, k141_16_75, k141_32_189, k141_4_21, k141_21_208, k141_4_26, k141_32_221, k141_32_222

Subsystem: Citric Acid Cycle